# Cardiolipin Biosynthesis CL(18:2(9Z,12Z)/20:5(5Z,8Z,11Z,14Z,17Z)/14:0/14:0) (SMP0218299)

Organism: Homo sapiens
Category: Metabolite Pathway / Metabolic

## Summary
Cardiolipin (CL) is an important component of the inner mitochondrial membrane where it constitutes about 20% of the total lipid composition. It is essential for the optimal function of numerous enzymes that are involved in mitochondrial energy metabolism (Wikipedia). Cardiolipin biosynthesis occurs mainly in the mitochondria, but there also exists an alternative synthesis route for CDP-diacylglycerol that takes place in the endoplasmic reticulum. This second route may supplement this pathway. All membrane-localized enzymes are coloured dark green in the image. First, dihydroxyacetone phosphate (or glycerone phosphate) from glycolysis is used by the cytosolic enzyme glycerol-3-phosphate dehydrogenase [NAD(+)] to synthesize sn-glycerol 3-phosphate. Second, the mitochondrial outer membrane enzyme glycerol-3-phosphate acyltransferase esterifies an acyl-group to the sn-1 position of sn-glycerol 3-phosphate to form 1-acyl-sn-glycerol 3-phosphate (lysophosphatidic acid or LPA). Third, the enzyme 1-acyl-sn-glycerol-3-phosphate acyltransferase converts LPA into phosphatidic acid (PA or 1,2-diacyl-sn-glycerol 3-phosphate) by esterifying an acyl-group to the sn-2 position of the glycerol backbone. PA is then transferred to the inner mitochondrial membrane to continue cardiolipin synthesis. Fourth, magnesium-dependent phosphatidate cytidylyltransferase catalyzes the conversion of PA into CDP-diacylglycerol. Fifth, CDP-diacylglycerol--glycerol-3-phosphate 3-phosphatidyltransferase synthesizes phosphatidylglycerophosphate (PGP). Sixth, phosphatidylglycerophosphatase and protein-tyrosine phosphatase dephosphorylates PGP to form phosphatidylglycerol (PG). Last, cardiolipin synthase catalyzes the synthesis of cardiolipin by transferring a phosphatidyl group from a second CDP-diacylglycerol to PG. It requires a divalent metal cation cofactor.

## References
PMID 16678169, PMID 21173190, PMID 22409430, PMID 16460752, PMID 24549054, PMID 7772607, PMID 14702039, PMID 17974005